Cardiolipin Biosynthesis CL(15:0/i-16:0/i-21:0/25:0) (SMP0663654)

Organism: Rattus norvegicus
Category: Metabolite Pathway / Metabolic
Propagated by homology from SMP0223141

Summary
Cardiolipin (CL) is an important component of the inner mitochondrial membrane where it constitutes about 20% of the total lipid composition. It is essential for the optimal function of numerous enzymes that are involved in mitochondrial energy metabolism (Wikipedia). Cardiolipin biosynthesis occurs mainly in the mitochondria, but there also exists an alternative synthesis route for CDP-diacylglycerol that takes place in the endoplasmic reticulum. This second route may supplement this pathway. All membrane-localized enzymes are coloured dark green in the image. First, dihydroxyacetone phosphate (or glycerone phosphate) from glycolysis is used by the cytosolic enzyme glycerol-3-phosphate dehydrogenase [NAD(+)] to synthesize sn-glycerol 3-phosphate. Second, the mitochondrial outer membrane enzyme glycerol-3-phosphate acyltransferase esterifies an acyl-group to the sn-1 position of sn-glycerol 3-phosphate to form 1-acyl-sn-glycerol 3-phosphate (lysophosphatidic acid or LPA). Third, the enzyme 1-acyl-sn-glycerol-3-phosphate acyltransferase converts LPA into phosphatidic acid (PA or 1,2-diacyl-sn-glycerol 3-phosphate) by esterifying an acyl-group to the sn-2 position of the glycerol backbone. PA is then transferred to the inner mitochondrial membrane to continue cardiolipin synthesis. Fourth, magnesium-dependent phosphatidate cytidylyltransferase catalyzes the conversion of PA into CDP-diacylglycerol. Fifth, CDP-diacylglycerol--glycerol-3-phosphate 3-phosphatidyltransferase synthesizes phosphatidylglycerophosphate (PGP). Sixth, phosphatidylglycerophosphatase and protein-tyrosine phosphatase dephosphorylates PGP to form phosphatidylglycerol (PG). Last, cardiolipin synthase catalyzes the synthesis of cardiolipin by transferring a phosphatidyl group from a second CDP-diacylglycerol to PG. It requires a divalent metal cation cofactor.

References
PMID 15057822, PMID 22673903, PMID 15489334, PMID 15632090